# Metabolic pathways - Sciurus vulgaris (Eurasian red squirrel) (part 3 of 7)
KEGG pathway svul01100
Organism: Sciurus vulgaris (Eurasian red squirrel)
Projected from a reference pathway through KEGG orthologs, so not all of it need apply to this organism.
Only part of this genome's gene assignments is listed here.

[Triacylglycerol biosynthesis (module M00089, partly present)]
(2) 1-Acyl-sn-glycerol 3-phosphate <=> Phosphatidate. Phosphatidate + CoA <=> 1-Acyl-sn-glycerol 3-phosphate + Acyl-CoA (R02241, EC 2.3.1.51). Catalysed by lysocardiolipin and lysophospholipid acyltransferase: LCLAT1 (306643714); lysophosphatidic acid acyltransferase / lysophosphatidylinositol acyltransferase: AGPAT4 (306666491), AGPAT3 (306670521); lysophosphatidiate acyltransferase: AGPAT5 (306662315).
(3) Phosphatidate <=> 1,2-Diacyl-sn-glycerol. Phosphatidate + H2O <=> 1,2-Diacyl-sn-glycerol + Orthophosphate (R02239, EC 3.1.3.4). Catalysed by phospholipid phosphatase: PLPP3 (306638751), PLPP2 (306646748), PLPP1 (306664425); phosphatidate phosphatase LPIN: LPIN2 (306642520), LPIN1 (306644497), LPIN3 (306654734).
(4) 1,2-Diacyl-sn-glycerol <=> Triacylglycerol. Triacylglycerol + CoA <=> 1,2-Diacyl-sn-glycerol + Acyl-CoA (R02251, EC 2.3.1.20). Catalysed by diacylglycerol O-acyltransferase 2: DGAT2 (306640659); 2-acylglycerol O-acyltransferase 3: MOGAT3 (306650076).

[Serine biosynthesis, glycerate-3P => serine (module M00020, partly present)]
(1) 3-Phospho-D-glycerate <=> 3-Phosphonooxypyruvate. 3-Phospho-D-glycerate + NAD+ <=> 3-Phosphonooxypyruvate + NADH + H+ (R01513, EC 1.1.1.95). Catalysed by D-3-phosphoglycerate dehydrogenase / 2-oxoglutarate reductase: PHGDH (306637848).
(2) 3-Phosphonooxypyruvate <=> O-Phospho-L-serine. Reaction R04173.
(3) O-Phospho-L-serine <=> L-Serine. O-Phospho-L-serine + H2O <=> L-Serine + Orthophosphate (R00582, EC 3.1.3.3). Catalysed by phosphoserine phosphatase: PSPH (306649343).

[Inositol phosphate metabolism, Ins(1,3,4,5)P4 => Ins(1,3,4)P3 => myo-inositol (module M00131, partly present)]
(1) 1D-myo-Inositol 1,3,4,5-tetrakisphosphate <=> 1D-myo-Inositol 1,3,4-trisphosphate. Reaction R03430.
(2) 1D-myo-Inositol 1,3,4-trisphosphate <=> D-myo-Inositol 3,4-bisphosphate. Reaction R03427.
(3) D-myo-Inositol 3,4-bisphosphate <=> 1D-myo-Inositol 3-phosphate. D-myo-Inositol 3,4-bisphosphate + H2O <=> 1D-myo-Inositol 3-phosphate + Orthophosphate (R04372, EC 3.1.3.66). Catalysed by inositol polyphosphate-4-phosphatase: INPP4A (306644394), INPP4B (306670190).
(4) 1D-myo-Inositol 3-phosphate <=> myo-Inositol. 1D-myo-Inositol 3-phosphate + H2O <=> myo-Inositol + Orthophosphate (R01187, EC 3.1.3.25). Catalysed by myo-inositol-1(or 4)-monophosphatase: IMPA1 (306640961), IMPA2 (306643001).

[Pentose phosphate pathway, oxidative phase, glucose-6P => ribulose-5P (module M00006, partly present)]
(1) beta-D-Glucose 6-phosphate <=> D-Glucono-1,5-lactone 6-phosphate. Reaction R02736 or R10907.
(2) D-Glucono-1,5-lactone 6-phosphate <=> 6-Phospho-D-gluconate. Reaction R02035.
(3) 6-Phospho-D-gluconate <=> D-Ribulose 5-phosphate. 6-Phospho-D-gluconate + NADP+ <=> D-Ribulose 5-phosphate + CO2 + NADPH + H+ (R01528, EC 1.1.1.44). Catalysed by 6-phosphogluconate dehydrogenase: PGD (306663115). Alternatively: 6-Phospho-D-gluconate + NAD+ <=> D-Ribulose 5-phosphate + CO2 + NADH + H+ (R10221, EC 1.1.1.343). Catalysed by 6-phosphogluconate dehydrogenase: PGD.

[Glutathione biosynthesis, glutamate => glutathione (module M00118, partly present)]
(1) L-Glutamate <=> gamma-L-Glutamyl-L-cysteine. ATP + L-Glutamate + L-Cysteine <=> ADP + Orthophosphate + gamma-L-Glutamyl-L-cysteine (R00894, EC 6.3.2.2). Catalysed by glutamate---cysteine ligase catalytic subunit: GCLC (306665954).
(2) gamma-L-Glutamyl-L-cysteine <=> Glutathione. ATP + gamma-L-Glutamyl-L-cysteine + Glycine <=> ADP + Orthophosphate + Glutathione (R00497, EC 6.3.2.3). Catalysed by glutathione synthase: GSS (306654540).

[Proline biosynthesis, glutamate => proline (module M00015, partly present)]
(1) L-Glutamate <=> L-Glutamyl 5-phosphate. ATP + L-Glutamate <=> ADP + L-Glutamyl 5-phosphate (R00239, EC 2.7.2.11). Catalysed by delta-1-pyrroline-5-carboxylate synthetase: ALDH18A1 (306658763).
(2) L-Glutamyl 5-phosphate <=> L-Glutamate 5-semialdehyde. L-Glutamate 5-semialdehyde + Orthophosphate + NADP+ <=> L-Glutamyl 5-phosphate + NADPH + H+ (R03313, EC 1.2.1.41). Catalysed by delta-1-pyrroline-5-carboxylate synthetase: ALDH18A1.
(3) L-Glutamate 5-semialdehyde <=> (S)-1-Pyrroline-5-carboxylate. L-Glutamate 5-semialdehyde <=> (S)-1-Pyrroline-5-carboxylate + H2O (R03314). Non-enzymatic.
(4) (S)-1-Pyrroline-5-carboxylate <=> L-Proline. Reaction R01251.

[Propanoyl-CoA metabolism, propanoyl-CoA => succinyl-CoA (module M00741, partly present)]
(1) Propanoyl-CoA <=> (S)-Methylmalonyl-CoA. ATP + Propanoyl-CoA + HCO3- <=> ADP + Orthophosphate + (S)-Methylmalonyl-CoA (R01859, EC 6.4.1.3). Catalysed by propionyl-CoA carboxylase alpha subunit: PCCA (306660415); propionyl-CoA carboxylase beta subunit: PCCB (306638162).
(2) (S)-Methylmalonyl-CoA <=> (R)-Methylmalonyl-CoA. Reaction R02765.
(3) (R)-Methylmalonyl-CoA <=> Succinyl-CoA (R00833, EC 5.4.99.2). Catalysed by methylmalonyl-CoA mutase: MMUT (306665547).

[Galactose degradation, Leloir pathway, galactose => alpha-D-glucose-1P (module M00632, partly present)]
(1) D-Galactose <=> alpha-D-Galactose (R10619, EC 5.1.3.3). Catalysed by aldose 1-epimerase: GALM (306644300).
(2) alpha-D-Galactose <=> alpha-D-Galactose 1-phosphate. Reaction R01092.
(3) alpha-D-Galactose 1-phosphate + UDP-glucose <=> UDP-alpha-D-galactose + D-Glucose 1-phosphate. Reaction R00955.
(4) UDP-alpha-D-galactose <=> UDP-glucose. UDP-glucose <=> UDP-alpha-D-galactose (R00291, EC 5.1.3.2). Catalysed by UDP-glucose 4-epimerase: GALE (306641176).

[Sulfoglycolipids biosynthesis, ceramide/1-alkyl-2-acylglycerol => sulfatide/seminolipid (module M00067, partly present)]
(1) N-Acylsphingosine <=> Galactosylceramide. Reaction R01500.
(2) Galactosylceramide <=> Sulfatide. 3'-Phosphoadenylyl sulfate + Galactosylceramide <=> Adenosine 3',5'-bisphosphate + Sulfatide (R04017, EC 2.8.2.11). Catalysed by galactosylceramide sulfotransferase: GAL3ST1 (306668007).
(3) New starting compound: 1-Alkyl-2-acylglycerol <=> Galactosyl-1-alkyl-2-acylglycerol. Reaction R10804.
(4) Galactosyl-1-alkyl-2-acylglycerol <=> Seminolipid. 3'-Phosphoadenylyl sulfate + Galactosyl-1-alkyl-2-acylglycerol <=> Adenosine 3',5'-bisphosphate + Seminolipid (R10805, EC 2.8.2.11). Catalysed by galactosylceramide sulfotransferase: GAL3ST1.

[Arginine biosynthesis, ornithine => arginine (module M00844, partly present)]
(1) Carbamoyl phosphate + L-Ornithine <=> L-Citrulline. Reaction R01398.
(2) L-Citrulline + L-Aspartate <=> N-(L-Arginino)succinate. ATP + L-Citrulline + L-Aspartate <=> AMP + Diphosphate + N-(L-Arginino)succinate (R01954, EC 6.3.4.5). Catalysed by argininosuccinate synthase: ASS1 (306644634).
(3) N-(L-Arginino)succinate <=> L-Arginine + Fumarate. N-(L-Arginino)succinate <=> Fumarate + L-Arginine (R01086, EC 4.3.2.1). Catalysed by argininosuccinate lyase: ASL (306649335).

[Glycogen degradation, glycogen => glucose-6P (module M00855, partly present)]
(1) Starch <=> D-Glucose 1-phosphate. Starch + Orthophosphate <=> Amylose + D-Glucose 1-phosphate (R02111, EC 2.4.1.1). Catalysed by glycogen debranching enzyme: AGL (306639375).
(2) D-Glucose 1-phosphate <=> D-Glucose 6-phosphate (R08639, EC 5.4.2.2). Catalysed by phosphoglucomutase: PGM1.

[Further reactions]
Cholesterol <=> 7alpha-Hydroxycholesterol. Cholesterol + Oxygen + [Reduced NADPH---hemoprotein reductase] <=> 7alpha-Hydroxycholesterol + [Oxidized NADPH---hemoprotein reductase] + H2O (R01463, EC 1.14.14.23). Catalysed by cholesterol 7alpha-monooxygenase: CYP7A1 (306645054).
7alpha-Hydroxycholest-4-en-3-one <=> 4-Cholesten-7alpha,12alpha-diol-3-one. 7alpha-Hydroxycholest-4-en-3-one + [Reduced NADPH---hemoprotein reductase] + Oxygen <=> 4-Cholesten-7alpha,12alpha-diol-3-one + [Oxidized NADPH---hemoprotein reductase] + H2O (R04826, EC 1.14.14.139). Catalysed by sterol 12-alpha-hydroxylase: CYP8B1 (306645957).
(25R)-3alpha,7alpha,12alpha-Trihydroxy-5beta-cholestan-26-oyl-CoA <=> (25S)-3alpha,7alpha,12alpha-Trihydroxy-5beta-cholestan-26-oyl-CoA (R08734, EC 5.1.99.4). Catalysed by alpha-methylacyl-CoA racemase: AMACR (306664951).
3alpha,7alpha,12alpha-Trihydroxy-5beta-24-oxocholestanoyl-CoA <=> Choloyl-CoA. Propanoyl-CoA + Choloyl-CoA <=> CoA + 3alpha,7alpha,12alpha-Trihydroxy-5beta-24-oxocholestanoyl-CoA (R03719, EC 2.3.1.176). Catalysed by sterol carrier protein 2: SCP2.
(25R)-3alpha,7alpha-Dihydroxy-5beta-cholestanoyl-CoA <=> (25S)-3alpha,7alpha-Dihydroxy-5beta-cholestanoyl-CoA (R08739, EC 5.1.99.4). Catalysed by alpha-methylacyl-CoA racemase: AMACR.
3alpha,7alpha-Dihydroxy-5beta-24-oxocholestanoyl-CoA <=> Chenodeoxycholoyl-CoA. Propanoyl-CoA + Chenodeoxycholoyl-CoA <=> CoA + 3alpha,7alpha-Dihydroxy-5beta-24-oxocholestanoyl-CoA (R04811, EC 2.3.1.176). Catalysed by sterol carrier protein 2: SCP2.
4alpha-Methylfecosterol <=> 24-Methylenelophenol (R07484, EC 5.3.3.5). Catalysed by cholestenol Delta-isomerase: EBP (306650972).
Isofucosterol <=> beta-Sitosterol. Isofucosterol + NADPH + H+ <=> beta-Sitosterol + NADP+ (R07488, EC 1.3.1.-). Catalysed by Delta24-sterol reductase: DHCR24 (306638264).
24-Methylenecholesterol <=> Campesterol. 24-Methylenecholesterol + NADPH + H+ <=> Campesterol + NADP+ (R07493, EC 1.3.1.-). Catalysed by Delta24-sterol reductase: DHCR24.
(3S)-Citramalyl-CoA <=> Acetyl-CoA + Pyruvate (R00237, EC 4.1.3.25). Catalysed by (S)-citramalyl-CoA lyase: CLYBL (306659394).
Squalene <=> (S)-2,3-Epoxysqualene. Squalene + Oxygen + [Reduced NADPH---hemoprotein reductase] <=> (S)-2,3-Epoxysqualene + [Oxidized NADPH---hemoprotein reductase] + H2O (R02874, EC 1.14.14.17). Catalysed by squalene monooxygenase: SQLE (306659808).
4,4-Dimethyl-5alpha-cholesta-8,14,24-trien-3beta-ol <=> 14-Demethyllanosterol. 14-Demethyllanosterol + NADP+ <=> 4,4-Dimethyl-5alpha-cholesta-8,14,24-trien-3beta-ol + NADPH + H+ (R05639, EC 1.3.1.70). Catalysed by Delta14-sterol reductase (lamin-B receptor): LBR (306642310).
14-Demethyllanosterol <=> 4alpha-Methylzymosterol-4-carboxylate. 14-Demethyllanosterol + 6 Ferrocytochrome b5 + 3 Oxygen + 6 H+ <=> 4alpha-Methylzymosterol-4-carboxylate + 6 Ferricytochrome b5 + 4 H2O (R07509, EC 1.14.18.9). Catalysed by methylsterol monooxygenase: MSMO1 (306663017).
4alpha-Methylzymosterol <=> 4alpha-Carboxy-5alpha-cholesta-8,24-dien-3beta-ol. 4alpha-Methylzymosterol + 6 Ferrocytochrome b5 + 3 Oxygen + 6 H+ <=> 4alpha-Carboxy-5alpha-cholesta-8,24-dien-3beta-ol + 6 Ferricytochrome b5 + 4 H2O (R12403, EC 1.14.18.9). Catalysed by methylsterol monooxygenase: MSMO1.
Zymosterol <=> 5alpha-Cholest-8-en-3beta-ol. Zymosterol + NADPH + H+ <=> 5alpha-Cholest-8-en-3beta-ol + NADP+ (R07498, EC 1.3.1.72). Catalysed by Delta24-sterol reductase: DHCR24.
5alpha-Cholest-8-en-3beta-ol <=> Lathosterol. Lathosterol <=> 5alpha-Cholest-8-en-3beta-ol (R03353, EC 5.3.3.5). Catalysed by cholestenol Delta-isomerase: EBP.
OPC8-CoA <=> trans-2-Enoyl-OPC8-CoA. OPC8-CoA + FAD <=> trans-2-Enoyl-OPC8-CoA + FADH2 (R07888, EC 1.3.3.6). Catalysed by acyl-CoA oxidase: ACOX1, ACOX3.
OPC6-CoA <=> trans-2-Enoyl-OPC6-CoA. OPC6-CoA + FAD <=> trans-2-Enoyl-OPC6-CoA + FADH2 (R07892, EC 1.3.3.6). Catalysed by acyl-CoA oxidase: ACOX1, ACOX3.
OPC4-CoA <=> trans-2-Enoyl-OPC4-CoA. OPC4-CoA + FAD <=> trans-2-Enoyl-OPC4-CoA + FADH2 (R07896, EC 1.3.3.6). Catalysed by acyl-CoA oxidase: ACOX1, ACOX3.
Pyruvate <=> Oxaloacetate. ATP + Pyruvate + HCO3- <=> ADP + Orthophosphate + Oxaloacetate (R00344, EC 6.4.1.1). Catalysed by pyruvate carboxylase: PC (306640786).
Citrate <=> Acetyl-CoA. ATP + Citrate + CoA <=> ADP + Orthophosphate + Acetyl-CoA + Oxaloacetate (R00352, EC 2.3.3.8). Catalysed by ATP citrate (pro-S)-lyase: ACLY (306657085).
2-Oxoglutarate <=> L-Glutamate. L-Glutamate + NADP+ + H2O <=> 2-Oxoglutarate + Ammonia + NADPH + H+ (R00248, EC 1.4.1.3). Catalysed by glutamate dehydrogenase (NAD(P)+): ACX6B4_021242 (306658810), GLUD1 (306660106), ACX6B4_027158 (306664726).
D-Erythrose 4-phosphate + Glycerone phosphate <=> Sedoheptulose 1,7-bisphosphate. Sedoheptulose 1,7-bisphosphate <=> Glycerone phosphate + D-Erythrose 4-phosphate (R01829, EC 4.1.2.13). Catalysed by fructose-bisphosphate aldolase, class I: ALDOB, ALDOA, ALDOC.
D-Ribose 5-phosphate <=> D-Ribulose 5-phosphate (R01056, EC 5.3.1.6). Catalysed by ribose 5-phosphate isomerase A: RPIA (306643749).
Dihydrofolate <=> Tetrahydrofolate. Tetrahydrofolate + NAD+ <=> Dihydrofolate + NADH + H+ (R00936, EC 1.5.1.3). Catalysed by dihydrofolate reductase: DHFR (306664592).
Dihydrofolate <=> Tetrahydrofolate. Tetrahydrofolate + NADP+ <=> Dihydrofolate + NADPH + H+ (R00939, EC 1.5.1.3). Catalysed by dihydrofolate reductase: DHFR.
S-Methyl-5-thio-D-ribose 1-phosphate <=> S-Methyl-5-thio-D-ribulose 1-phosphate (R04420, EC 5.3.1.23). Catalysed by methylthioribose-1-phosphate isomerase: MRI1 (306646326).
1,2-Dihydroxy-5-(methylthio)pent-1-en-3-one <=> 4-Methylthio-2-oxobutanoic acid. 1,2-Dihydroxy-5-(methylthio)pent-1-en-3-one + Oxygen <=> 4-Methylthio-2-oxobutanoic acid + Formate (R07364, EC 1.13.11.54). Catalysed by 1,2-dihydroxy-3-keto-5-methylthiopentene dioxygenase: ADI1 (306644077).
4-Methylthio-2-oxobutanoic acid <=> L-Methionine. 4-Methylthio-2-oxobutanoic acid + L-Glutamate <=> L-Methionine + 2-Oxoglutarate (R07396, EC 2.6.1.5). Catalysed by tyrosine aminotransferase: TAT (306648855).
(S)-3-Hydroxy-3-methylglutaryl-CoA <=> (R)-Mevalonate. (R)-Mevalonate + CoA + 2 NADP+ <=> (S)-3-Hydroxy-3-methylglutaryl-CoA + 2 NADPH + 2 H+ (R02082, EC 1.1.1.34). Catalysed by hydroxymethylglutaryl-CoA reductase (NADPH): HMGCR (306664465).
(R)-Mevalonate <=> (R)-5-Phosphomevalonate. ATP + (R)-Mevalonate <=> ADP + (R)-5-Phosphomevalonate (R02245, EC 2.7.1.36). Catalysed by mevalonate kinase: MVK (306668202).
L-Serine <=> Hydroxypyruvate. L-Serine + Glyoxylate <=> Hydroxypyruvate + Glycine (R00588, EC 2.6.1.45). Catalysed by alanine-glyoxylate transaminase / serine-glyoxylate transaminase / serine-pyruvate transaminase: AGXT (306658425).
Hydroxypyruvate <=> D-Glycerate. D-Glycerate + NAD+ <=> Hydroxypyruvate + NADH + H+ (R01388, EC 1.1.1.81). Catalysed by glyoxylate/hydroxypyruvate reductase: GRHPR (306645624).
D-Glycerate <=> 2-Phospho-D-glycerate. D-Glycerate + ATP <=> 2-Phospho-D-glycerate + ADP (R08572, EC 2.7.1.165). Catalysed by glycerate 2-kinase: GLYCTK (306638147).
L-Glutamate <=> L-Glutamyl-tRNA(Glu). tRNA(Glu) + L-Glutamate + ATP <=> L-Glutamyl-tRNA(Glu) + Diphosphate + AMP (R05578, EC 6.1.1.17). Catalysed by glutamyl-tRNA synthetase: EARS2 (306649824); bifunctional glutamyl/prolyl-tRNA synthetase: EPRS1 (306642381).
Glyoxylate + L-Glutamate <=> 2-Oxoglutarate + Glycine. Glycine + 2-Oxoglutarate <=> Glyoxylate + L-Glutamate (R00372, EC 2.6.1.44). Catalysed by alanine-glyoxylate transaminase / (R)-3-amino-2-methylpropionate-pyruvate transaminase: AGXT2 (306664711); alanine-glyoxylate transaminase / serine-glyoxylate transaminase / serine-pyruvate transaminase: AGXT.
Glyoxylate <=> Glycine. L-Alanine + Glyoxylate <=> Pyruvate + Glycine (R00369, EC 2.6.1.44). Catalysed by alanine-glyoxylate transaminase / (R)-3-amino-2-methylpropionate-pyruvate transaminase: AGXT2; alanine-glyoxylate transaminase / serine-glyoxylate transaminase / serine-pyruvate transaminase: AGXT.
Hydroxypyruvate <=> D-Glycerate. D-Glycerate + NADP+ <=> Hydroxypyruvate + NADPH + H+ (R01392, EC 1.1.1.79, 1.1.1.81). Catalysed by glyoxylate/hydroxypyruvate reductase: GRHPR.
Malonyl-[acp] methyl ester <=> 3-Ketoglutaryl-[acp] methyl ester. Malonyl-[acp] methyl ester + Malonyl-[acyl-carrier protein] <=> 3-Ketoglutaryl-[acp] methyl ester + CO2 + Acyl-carrier protein (R10115, EC 2.3.1.179). Catalysed by 3-oxoacyl-[acyl-carrier-protein] synthase II: OXSM.
Glutaryl-[acp] methyl ester <=> 3-Ketopimeloyl-[acp] methyl ester. Glutaryl-[acp] methyl ester + Malonyl-[acyl-carrier protein] <=> 3-Ketopimeloyl-[acp] methyl ester + CO2 + Acyl-carrier protein (R10119, EC 2.3.1.179). Catalysed by 3-oxoacyl-[acyl-carrier-protein] synthase II: OXSM.
Uridine <=> alpha-D-Ribose 1-phosphate. Uridine + Orthophosphate <=> Uracil + alpha-D-Ribose 1-phosphate (R01876, EC 2.4.2.3). Catalysed by uridine phosphorylase: UPP2 (306656515), UPP1 (306668120).
Riboflavin <=> FMN. ATP + Riboflavin <=> ADP + FMN (R00549, EC 2.7.1.26). Catalysed by riboflavin kinase: RFK (306645387), ACX6B4_010226 (306647794).
FMN <=> FAD. ATP + FMN <=> Diphosphate + FAD (R00161, EC 2.7.7.2). Catalysed by FAD synthetase: FLAD1 (306656413).
1-Phosphatidyl-D-myo-inositol <=> (GlcNAc)1 (Ino-P)1. UDP-N-acetyl-D-glucosamine + 1-Phosphatidyl-D-myo-inositol <=> UDP + G00143 (R05916, EC 2.4.1.198). Catalysed by phosphatidylinositol N-acetylglucosaminyltransferase subunit A: PIGA (306650846); phosphatidylinositol N-acetylglucosaminyltransferase subunit C: PIGC (306641308), ACX6B4_021177 (306658745), ACX6B4_032225 (306669793); phosphatidylinositol N-acetylglucosaminyltransferase subunit Q: PIGQ (306650028); dolichol phosphate-mannose biosynthesis regulatory protein: ACX6B4_022426 (306659994).
(GlcN)1 (Ino(acyl)-P)1 (Man)1 <=> (GlcN)1 (Ino(acyl)-P)1 (Man)2. G00146 + Dolichyl phosphate D-mannose <=> G13128 + Dolichyl phosphate (R12350, EC 2.4.1.-). Catalysed by GPI mannosyltransferase 2: PIGV (306646271).
(GlcN)1 (Ino(acyl)-P)1 (Man)2 <=> (GlcN)1 (Ino(acyl)-P)1 (Man)2 (EtN)1 (P)1. G13128 + Phosphatidylethanolamine <=> G00148 + 1,2-Diacyl-sn-glycerol (R12351, EC 2.7.-.-). Catalysed by GPI ethanolamine phosphate transferase 1: PIGN (306643133).
(GlcN)1 (Ino(acyl)-P)1 (Man)2 (EtN)1 (P)1 <=> (GlcN)1 (Ino(acyl)-P)1 (Man)3 (EtN)1 (P)1. Dolichyl phosphate D-mannose + G00148 <=> Dolichyl phosphate + G00149 (R05922, EC 2.4.1.-). Catalysed by GPI mannosyltransferase 3: PIGB (306655464).
(GlcN)1 (Ino(acyl)-P)1 (Man)3 (EtN)1 (P)1 <=> (GlcN)1 (Ino(acyl)-P)1 (Man)3 (EtN)2 (P)2. Phosphatidylethanolamine + G00149 <=> 1,2-Diacyl-sn-glycerol + G13044 (R08107, EC 2.7.-.-). Catalysed by GPI ethanolamine phosphate transferase 2/3 subunit F: PIGF (306644357).
(GlcN)1 (Ino(acyl)-P)1 (Man)3 (EtN)2 (P)2 <=> (GlcN)1 (Ino(acyl)-P)1 (Man)3 (EtN)3 (P)3. Phosphatidylethanolamine + G13044 <=> 1,2-Diacyl-sn-glycerol + G13152 (R12702, EC 2.7.-.-). Catalysed by GPI ethanolamine phosphate transferase 2/3 subunit F: PIGF.
D-Xylulose <=> D-Xylulose 5-phosphate. ATP + D-Xylulose <=> ADP + D-Xylulose 5-phosphate (R01639, EC 2.7.1.17). Catalysed by xylulokinase: XYLB (306646859).
L-Cystathionine <=> L-Homocysteine. L-Cystathionine + H2O <=> L-Homocysteine + Ammonia + Pyruvate (R01286, EC 4.4.1.13). Catalysed by kynurenine---oxoglutarate transaminase / cysteine-S-conjugate beta-lyase / glutamine---phenylpyruvate transaminase: KYAT1 (306645801), KYAT3 (306668173).
Cob(II)yrinate a,c diamide <=> Adenosyl cobyrinate a,c diamide. 2 ATP + 2 Cob(II)yrinate a,c diamide + [Reduced NADPH---hemoprotein reductase] <=> 2 Triphosphate + 2 Adenosyl cobyrinate a,c diamide + [Oxidized NADPH---hemoprotein reductase] (R12184, EC 2.5.1.17). Catalysed by cob(I)alamin adenosyltransferase: MMAB (306668246).
(GlcNAc)3 (Man)3 (Asn)1 <=> (GlcNAc)4 (Man)3 (Asn)1. UDP-N-acetyl-D-glucosamine + G00014 <=> UDP + G00015 (R05985, EC 2.4.1.143). Catalysed by alpha-1,6-mannosyl-glycoprotein beta-1,2-N-acetylglucosaminyltransferase: MGAT2 (306648721).
(GlcNAc)4 (Man)3 (Asn)1 <=> (GlcNAc)5 (Man)3 (Asn)1. UDP-N-acetyl-D-glucosamine + G00015 <=> UDP + G00019 (R05986, EC 2.4.1.144). Catalysed by beta-1,4-mannosyl-glycoprotein beta-1,4-N-acetylglucosaminyltransferase: MGAT3 (306661685).
(GlcNAc)6 (Man)3 (Asn)1 <=> (GlcNAc)7 (Man)3 (Asn)1. UDP-N-acetyl-D-glucosamine + G00021 <=> UDP + G00022 (R05992, EC 2.4.1.201). Catalysed by alpha-1,3-mannosylglycoprotein beta-1,4-N-acetylglucosaminyltransferase C: MGAT4C (306662979).
Core fucose <=> (Gal)2 (GlcNAc)4 (LFuc)1 (Man)3 (Asn)1. 2 UDP-D-galactose + Core fucose <=> 2 UDP + G00017 (R05989, EC 2.4.1.38). Catalysed by beta-1,4-galactosyltransferase 1: B4GALT1 (306645081); beta-1,4-galactosyltransferase 2: B4GALT2 (306644532); beta-1,4-galactosyltransferase 3: B4GALT3 (306642668).
Heparan sulfate <=> (GlcA)2 (GlcN)1 (GlcNAc)1 (LIdoA)1 (S)4. Heparan sulfate + H2O <=> Heparan sulfate + G13034 (R07811, EC 3.2.1.166, 3.2.1.-). Catalysed by heparanase: HPSE (306669346); heparanase 2: HPSE2 (306659901).
(GlcA)2 (GlcN)1 (GlcNAc)1 (LIdoA)1 (S)3 <=> (GlcA)2 (GlcN)1 (GlcNAc)1 (S)3. G13035 + H2O <=> G13036 + L-Iduronic acid (R07813, EC 3.2.1.76). Catalysed by L-iduronidase: IDUA (306670217).
(GlcA)2 (GlcN)1 (GlcNAc)1 (S)2 <=> (GlcA)2 (GlcNAc)2 (S)2. Acetyl-CoA + G13037 <=> CoA + G13038 (R07815, EC 2.3.1.78). Catalysed by heparan-alpha-glucosaminide N-acetyltransferase: HGSNAT (306661584).
(GlcA)1 (GlcNAc)1 (S)1 <=> (GlcA)1 (GlcNAc)1. G09660 + H2O <=> G02632 + Sulfate (R07819, EC 3.1.6.14). Catalysed by N-acetylglucosamine-6-sulfatase: GNS.
5-Carboxy-2-pentenoyl-CoA <=> (3S)-3-Hydroxyadipyl-CoA. 5-Carboxy-2-pentenoyl-CoA + H2O <=> (3S)-3-Hydroxyadipyl-CoA (R06942, EC 4.2.1.17). Catalysed by enoyl-CoA hydratase: ECHS1; enoyl-CoA hydratase / 3-hydroxyacyl-CoA dehydrogenase / 3,2-trans-enoyl-CoA isomerase: EHHADH; enoyl-CoA hydratase / long-chain 3-hydroxyacyl-CoA dehydrogenase: HADHA.
(3S)-3-Hydroxyadipyl-CoA <=> 3-Oxoadipyl-CoA. (3S)-3-Hydroxyadipyl-CoA + NAD+ <=> 3-Oxoadipyl-CoA + NADH + H+ (R06941, EC 1.1.1.35). Catalysed by enoyl-CoA hydratase / 3-hydroxyacyl-CoA dehydrogenase / 3,2-trans-enoyl-CoA isomerase: EHHADH.
Nicotinate D-ribonucleotide <=> Deamino-NAD+. ATP + Nicotinate D-ribonucleotide <=> Diphosphate + Deamino-NAD+ (R03005, EC 2.7.7.1, 2.7.7.18). Catalysed by nicotinamide mononucleotide adenylyltransferase: NMNAT2 (306642348).
Deamino-NAD+ <=> NAD+. ATP + Deamino-NAD+ + L-Glutamine + H2O <=> AMP + Diphosphate + NAD+ + L-Glutamate (R00257, EC 6.3.5.1). Catalysed by NAD+ synthase (glutamine-hydrolysing): NADSYN1 (306640587).
3-Methoxy-4-hydroxy-5-polyprenylbenzoate <=> 2-Polyprenyl-6-methoxyphenol. 3-Methoxy-4-hydroxy-5-polyprenylbenzoate <=> 2-Polyprenyl-6-methoxyphenol + CO2 (R08772, EC 4.1.1.130). Catalysed by 4-hydroxy-3-methoxy-5-polyprenylbenzoate decarboxylase: COQ4 (306645516).
2-Polyprenyl-3-methyl-6-methoxy-1,4-benzoquinone <=> 2-Polyprenyl-3-methyl-5-hydroxy-6-methoxy-1,4-benzoquinone. 2-Polyprenyl-3-methyl-6-methoxy-1,4-benzoquinone + NADH + Oxygen <=> 2-Polyprenyl-3-methyl-5-hydroxy-6-methoxy-1,4-benzoquinone + NAD+ + H2O (R13408, EC 1.14.13.253). Catalysed by 3-demethoxyubiquinone 3-hydroxylase (NADH): COQ7 (306650137).
ADP <=> dADP. dADP + Thioredoxin disulfide + H2O <=> Thioredoxin + ADP (R02017, EC 1.17.4.1). Catalysed by ribonucleoside-diphosphate reductase subunit M2: RRM2B (306642418), RRM2 (306643736).
GDP <=> dGDP. dGDP + Thioredoxin disulfide + H2O <=> GDP + Thioredoxin (R02019, EC 1.17.4.1). Catalysed by ribonucleoside-diphosphate reductase subunit M2: RRM2B, RRM2.
CDP <=> dCDP. dCDP + Thioredoxin disulfide + H2O <=> Thioredoxin + CDP (R02024, EC 1.17.4.1). Catalysed by ribonucleoside-diphosphate reductase subunit M2: RRM2B, RRM2.
UDP <=> dUDP. dUDP + Thioredoxin disulfide + H2O <=> Thioredoxin + UDP (R02018, EC 1.17.4.1). Catalysed by ribonucleoside-diphosphate reductase subunit M2: RRM2B, RRM2.
Oxaloacetate <=> L-Aspartate. L-Aspartate + 2-Oxoglutarate <=> Oxaloacetate + L-Glutamate (R00355, EC 2.6.1.1). Catalysed by aspartate aminotransferase, mitochondrial: GOT2 (306647535).
L-Glutamate <=> N-Acetyl-L-glutamate. Acetyl-CoA + L-Glutamate <=> CoA + N-Acetyl-L-glutamate (R00259, EC 2.3.1.1). Catalysed by N-acetylglutamate synthase: NAGS (306658045).
(R)-4'-Phosphopantothenoyl-L-cysteine <=> Pantetheine 4'-phosphate. (R)-4'-Phosphopantothenoyl-L-cysteine <=> Pantetheine 4'-phosphate + CO2 (R03269, EC 4.1.1.36). Catalysed by phosphopantothenoylcysteine decarboxylase: PPCDC (306654363).
Acetate <=> Acetyl-CoA. ATP + Acetate + CoA <=> AMP + Diphosphate + Acetyl-CoA (R00235, EC 6.2.1.1). Catalysed by acetyl-CoA synthetase: ACSS1 (306650995), ACSS2 (306654511).
2-Amino-3-carboxymuconate semialdehyde <=> 2-Aminomuconate semialdehyde. 2-Amino-3-carboxymuconate semialdehyde <=> 2-Aminomuconate semialdehyde + CO2 (R04323, EC 4.1.1.45). Catalysed by aminocarboxymuconate-semialdehyde decarboxylase: ACMSD (306658555).
2-Aminomuconate semialdehyde <=> 2-Aminomuconate. 2-Aminomuconate semialdehyde + NAD+ + H2O <=> 2-Aminomuconate + H+ + NADH (R03889, EC 1.2.1.32). Catalysed by aminomuconate-semialdehyde dehydrogenase: ALDH8A1 (306665528).
Formate + Tetrahydrofolate <=> 10-Formyltetrahydrofolate. Tetrahydrofolate + Formate + ATP <=> ADP + Orthophosphate + 10-Formyltetrahydrofolate (R00943, EC 6.3.4.3). Catalysed by monofunctional C1-tetrahydrofolate synthase, mitochondrial: MTHFD1L (306665266).
(R)-5-Phosphomevalonate <=> (R)-5-Diphosphomevalonate. ATP + (R)-5-Phosphomevalonate <=> ADP + (R)-5-Diphosphomevalonate (R03245, EC 2.7.4.2). Catalysed by phosphomevalonate kinase: PMVK (306656455).
IMP <=> Inosine. IMP + H2O <=> Inosine + Orthophosphate (R01126, EC 3.1.3.5). Catalysed by 5'-nucleotidase: NT5C1B, NT5C1A, NT5C, NT5M, NT5C2.
AMP <=> Adenosine. AMP + H2O <=> Adenosine + Orthophosphate (R00183, EC 3.1.3.5). Catalysed by 5'-nucleotidase: NT5C1B, NT5C1A, NT5C, NT5M, NT5C2.
Hypoxanthine <=> Xanthine. Hypoxanthine + NAD+ + H2O <=> Xanthine + NADH + H+ (R01768, EC 1.17.1.4). Catalysed by xanthine dehydrogenase/oxidase: XDH.
Hypoxanthine <=> Xanthine. Hypoxanthine + Oxygen + H2O <=> Xanthine + Hydrogen peroxide (R01769, EC 1.17.3.2). Catalysed by xanthine dehydrogenase/oxidase: XDH.
Androsterone <=> Androstan-3alpha,17beta-diol. Androstan-3alpha,17beta-diol + NAD+ <=> Androsterone + NADH + H+ (R13039, EC 1.1.1.-). Catalysed by hydroxysteroid 17beta dehydrogenase 11: HSD17B11 (306669368).
L-Glutamine <=> Carbamoyl phosphate. 2 ATP + L-Glutamine + HCO3- + H2O <=> 2 ADP + Orthophosphate + L-Glutamate + Carbamoyl phosphate (R00575, EC 6.3.5.5). Catalysed by carbamoyl-phosphate synthase / aspartate carbamoyltransferase / dihydroorotase: CAD (306644025).
Carbamoyl phosphate <=> N-Carbamoyl-L-aspartate. Carbamoyl phosphate + L-Aspartate <=> Orthophosphate + N-Carbamoyl-L-aspartate (R01397, EC 2.1.3.2). Catalysed by carbamoyl-phosphate synthase / aspartate carbamoyltransferase / dihydroorotase: CAD.
N-Carbamoyl-L-aspartate <=> (S)-Dihydroorotate. (S)-Dihydroorotate + H2O <=> N-Carbamoyl-L-aspartate (R01993, EC 3.5.2.3). Catalysed by carbamoyl-phosphate synthase / aspartate carbamoyltransferase / dihydroorotase: CAD.
Urocanate <=> 4-Imidazolone-5-propanoate. 4-Imidazolone-5-propanoate <=> Urocanate + H2O (R02914, EC 4.2.1.49). Catalysed by urocanate hydratase: UROC1 (306650340).
Allantoate <=> Urea. Allantoate + H2O <=> (S)-Ureidoglycolate + Urea (R02422, EC 3.5.3.4). Catalysed by allantoicase: ALLC (306644075).
6-Pyruvoyltetrahydropterin <=> Tetrahydrobiopterin. Tetrahydrobiopterin + 2 NADP+ <=> 6-Pyruvoyltetrahydropterin + 2 NADPH + 2 H+ (R08208, EC 1.1.1.153). Catalysed by sepiapterin reductase: ACX6B4_006886 (306644454).
dTMP <=> dTDP. ATP + dTMP <=> ADP + dTDP (R02094, EC 2.7.4.9). Catalysed by dTMP kinase: DTYMK (306657553).
N-Acetyl-alpha-D-glucosamine 1-phosphate <=> UDP-N-acetyl-alpha-D-glucosamine. UTP + N-Acetyl-alpha-D-glucosamine 1-phosphate <=> Diphosphate + UDP-N-acetyl-alpha-D-glucosamine (R00416, EC 2.7.7.23). Catalysed by UDP-N-acetylglucosamine/UDP-N-acetylgalactosamine diphosphorylase: UAP1L1 (306645254), UAP1 (306659519).
(2R)-3-Sulfolactate <=> 3-Sulfopyruvate. (2R)-3-Sulfolactate + NAD+ <=> 3-Sulfopyruvate + NADH + H+ (R07136, EC 1.1.1.37). Catalysed by malate dehydrogenase: MDH2.
N-Acetylornithine <=> L-Ornithine. N-Acetylornithine + H2O <=> Acetate + L-Ornithine (R00669, EC 3.5.1.14). Catalysed by aminoacylase: ACX6B4_033243 (306670811).
L-Tyrosine <=> 3-(4-Hydroxyphenyl)pyruvate. L-Tyrosine + 2-Oxoglutarate <=> 3-(4-Hydroxyphenyl)pyruvate + L-Glutamate (R00734, EC 2.6.1.1, 2.6.1.5). Catalysed by tyrosine aminotransferase: TAT; aspartate aminotransferase, mitochondrial: GOT2.
4-Fumarylacetoacetate <=> Acetoacetate + Fumarate. Acetoacetate + Fumarate <=> 4-Fumarylacetoacetate + H2O (R01364, EC 3.7.1.2). Catalysed by fumarylacetoacetase: FAH (306654640).
L-Aspartate <=> beta-Alanine. L-Aspartate <=> beta-Alanine + CO2 (R00489, EC 4.1.1.15). Catalysed by glutamate decarboxylase: GAD2 (306642209), GAD1 (306658470).
N-Acylsphingosine <=> Sphingosine. N-Acylsphingosine + H2O <=> Fatty acid + Sphingosine (R01494, EC 3.5.1.23). Catalysed by alkaline ceramidase: ACER2 (306645410), ACER1 (306646705); acid ceramidase: ASAH1 (306662363).
(GalNAc)2 (GlcA)1 (LIdoA)1 (S)2 <=> (GalNAc)2 (GlcA)1 (S)2. G13042 + H2O <=> G12336 + L-Iduronic acid (R07822, EC 3.2.1.76). Catalysed by L-iduronidase: IDUA.
Acetoacetate <=> (R)-3-Hydroxybutanoate. (R)-3-Hydroxybutanoate + NAD+ <=> Acetoacetate + NADH + H+ (R01361, EC 1.1.1.30). Catalysed by 3-hydroxybutyrate dehydrogenase: BDH1 (306671057).
Precursor Z <=> Molybdopterin. Precursor Z + 2 Thiocarboxy-[sulfur-carrier protein] <=> Molybdopterin + 2 Sulfur-carrier protein (R09395, EC 2.8.1.12). Catalysed by molybdopterin synthase catalytic subunit: MOCS2 (306663128).
Sarcosine <=> Glycine. Sarcosine + H2O + Oxygen <=> Glycine + Formaldehyde + Hydrogen peroxide (R00610, EC 1.5.3.1). Catalysed by sarcosine oxidase / L-pipecolate oxidase: PIPOX (306656053).
3-Aminopropanal <=> beta-Alanine. 3-Aminopropanal + NAD+ + H2O <=> beta-Alanine + NADH + H+ (R00904, EC 1.2.1.3). Catalysed by aldehyde dehydrogenase family 9 member A1: ALDH9A1 (306642285).
Caffeine <=> 1,7-Dimethylxanthine. Caffeine + NADPH + Oxygen + H+ <=> 1,7-Dimethylxanthine + NADP+ + Formaldehyde + H2O (R07939, EC 1.14.14.1). Catalysed by cytochrome P450 family 1 subfamily A2: CYP1A2 (306654090).
GDP-mannose <=> GDP-4-dehydro-6-deoxy-D-mannose. GDP-mannose <=> GDP-4-dehydro-6-deoxy-D-mannose + H2O (R00888, EC 4.2.1.47). Catalysed by GDPmannose 4,6-dehydratase: GMDS (306666618).
N-Acetyl-alpha-D-galactosamine 1-phosphate <=> UDP-N-acetyl-D-galactosamine. UTP + N-Acetyl-alpha-D-galactosamine 1-phosphate <=> Diphosphate + UDP-N-acetyl-D-galactosamine (R10183, EC 2.7.7.83). Catalysed by UDP-N-acetylglucosamine/UDP-N-acetylgalactosamine diphosphorylase: UAP1L1, UAP1.
Androstenedione <=> Testosterone. Testosterone + NAD+ <=> Androstenedione + NADH + H+ (R01836, EC 1.1.1.239). Catalysed by 17beta-estradiol 17-dehydrogenase / 3alpha(17beta)-hydroxysteroid dehydrogenase (NAD+) / 3-oxoacyl-[acyl-carrier protein] reductase alpha subunit: HSD17B8 (306666048).
Testosterone <=> Dihydrotestosterone. Dihydrotestosterone + NADP+ <=> Testosterone + NADPH + H+ (R02497, EC 1.3.1.22). Catalysed by 3-oxo-5-alpha-steroid 4-dehydrogenase 3 / polyprenol reductase: SRD5A3 (306669668).
Cortisol <=> Cortisone. Cortisol + NADP+ <=> Cortisone + NADPH + H+ (R02836, EC 1.1.1.146). Catalysed by corticosteroid 11-beta-dehydrogenase isozyme 1: HSD11B1L (306647346).
